# Flagellar assembly - Listeria monocytogenes SLCC5850 (serotype 1/2a)
KEGG pathway lmoc02040
Organism: Listeria monocytogenes SLCC5850 (serotype 1/2a) (Prokaryotes > Bacteria > Bacilli > Listeria)
The steps and any description are KEGG's general ones. This genome's genes are matched to them by orthology.
Class: Cellular Processes > Cell motility

Genes:
- fliE (LMOSLCC5850_0714): flagellar hook-basal body complex protein [K02408]
- fliF (LMOSLCC5850_0715): flagellar M-ring protein [K02409]
- fliG (LMOSLCC5850_0716): flagellar motor switch protein [K02410]
- fliH (LMOSLCC5850_0717): putative flagellar assembly protein [K02411]
- fliI (LMOSLCC5850_0718): flagellum-specific ATP synthase [K02412; EC 7.4.2.8]
- fliM (LMOSLCC5850_0701): flagellar motor switch protein [K02416]
- fliN-1 (LMOSLCC5850_0695): putative flagellar motor switch protein [K02417]
- fliN-2 (LMOSLCC5850_0700): putative flagellar motor switch protein [K02417]
- LMOSLCC5850_0702: flagellar motor switch domain protein [K02417]
- fliP (LMOSLCC5850_0678): flagellar biosynthesis protein [K02419]
- fliQ (LMOSLCC5850_0679): flagellar biosynthetic protein [K02420]
- fliR (LMOSLCC5850_0680): flagellar biosynthetic protein [K02421]
- flhA (LMOSLCC5850_0682): flagellar biosynthesis protein [K02400]
- flhB (LMOSLCC5850_0681): flagellar biosynthetic protein [K02401]
- flgB (LMOSLCC5850_0712): flagellar basal-body rod protein [K02387]
- flgC (LMOSLCC5850_0713): flagellar basal-body rod protein [K02388]
- flgD (LMOSLCC5850_0698): flagellar hook assembly protein [K02389]
- flgE (LMOSLCC5850_0699): flagellar hook protein [K02390]
- flgG (LMOSLCC5850_0684): putative flagellar basal-body rod protein [K02392]
- flgK (LMOSLCC5850_0707): flagellar hook-associated protein 1-related protein [K02396]
- flgL (LMOSLCC5850_0708): flagellar hook-associated protein 3 [K02397]
- flaA (LMOSLCC5850_0692): flagellin protein [K02406]
- fliD (LMOSLCC5850_0709): flagellar hook-associated protein 2 [K02407]
- fliS (LMOSLCC5850_0710): flagellar chaperone protein [K02422]
- motA (LMOSLCC5850_0687): chemotaxis protein [K02556]
- motB (LMOSLCC5850_0688): chemotaxis protein [K02557]
- sigA (LMOSLCC5850_1514): RNA polymerase sigma-A factor [K03086]
- sigL (LMOSLCC5850_2463): RNA polymerase sigma-54 factor [K03092]
